# Galactose Degradation/Leloir Pathway (SMP0429637)

Organism: Helicobacter pullorum MIT 98-5489
Category: Metabolite Pathway / Metabolic
Propagated by homology from SMP0000903

## Summary
The degradation of galactose, also known as Leloir pathway, requires 3 main enzymes once Beta-D-galactose has been converted to galactose through an Aldose-1-epimerase. These are: galactokinase , galactose-1-phosphate uridylyltransferase and UDP-glucose 4-epimerase. Beta-D-galactose can be uptaken from the environment through a galactose proton symporter. It can also be produced by lactose degradation involving a lactose permease to uptake lactose from the environment and a beta-galactosidase to turn lactose into Beta-D-galactose. Galactose is degraded through the following process: Beta-D-galactose is introduced into the cytoplasm through a galactose proton symporter, or it can be synthesized from an alpha lactose that is introduced into the cytoplasm through a lactose permease. Alpha lactose interacts with water through a beta-galactosidase resulting in a beta-D-glucose and beta-D-galactose. Beta-D-galactose is isomerized into D-galactose. D-Galactose undergoes phosphorylation through a galactokinase, hence producing galactose 1 phosphate. On the other side of the pathway, a gluose-1-phosphate (product of the interaction of alpha-D-glucose 6-phosphate with a phosphoglucomutase resulting in a alpha-D-glucose-1-phosphate, an isomer of Glucose 1-phosphate, or an isomer of Beta-D-glucose 1-phosphate) interacts with UTP and a hydrogen ion in order to produce a uridine diphosphate glucose. This is followed by the interaction of galactose-1-phosphate with an established amount of uridine diphosphate glucose through a galactose-1-phosphate uridylyltransferase, which in turn output a glucose-1-phosphate and a uridine diphosphate galactose. The glucose -1-phosphate is transformed into a uridine diphosphate glucose through UTP--glucose-1-phosphate uridylyltransferase. The product, uridine diphosphate glucose, can undergo a reversible reaction in which it can be turned into uridine diphosphategalactose through an UDP-glucose 4-epimerase, and so the cycle can keep going as long as more lactose or galactose is imported into the cell.